Cardiolipin Biosynthesis CL(8:0/18:0/i-20:0/i-20:0) (PW241299)

Organism: Homo sapiens
Category: Metabolic

Description
Cardiolipin (CL) is an important component of the inner mitochondrial membrane where it constitutes about 20% of the total lipid composition. It is essential for the optimal function of numerous enzymes that are involved in mitochondrial energy metabolism (Wikipedia). Cardiolipin biosynthesis occurs mainly in the mitochondria, but there also exists an alternative synthesis route for CDP-diacylglycerol that takes place in the endoplasmic reticulum. This second route may supplement this pathway. All membrane-localized enzymes are coloured dark green in the image. First, dihydroxyacetone phosphate (or glycerone phosphate) from glycolysis is used by the cytosolic enzyme glycerol-3-phosphate dehydrogenase [NAD(+)] to synthesize sn-glycerol 3-phosphate. Second, the mitochondrial outer membrane enzyme glycerol-3-phosphate acyltransferase esterifies an acyl-group to the sn-1 position of sn-glycerol 3-phosphate to form 1-acyl-sn-glycerol 3-phosphate (lysophosphatidic acid or LPA). Third, the enzyme 1-acyl-sn-glycerol-3-phosphate acyltransferase converts LPA into phosphatidic acid (PA or 1,2-diacyl-sn-glycerol 3-phosphate) by esterifying an acyl-group to the sn-2 position of the glycerol backbone. PA is then transferred to the inner mitochondrial membrane to continue cardiolipin synthesis. Fourth, magnesium-dependent phosphatidate cytidylyltransferase catalyzes the conversion of PA into CDP-diacylglycerol. Fifth, CDP-diacylglycerol--glycerol-3-phosphate 3-phosphatidyltransferase synthesizes phosphatidylglycerophosphate (PGP). Sixth, phosphatidylglycerophosphatase and protein-tyrosine phosphatase dephosphorylates PGP to form phosphatidylglycerol (PG). Last, cardiolipin synthase catalyzes the synthesis of cardiolipin by transferring a phosphatidyl group from a second CDP-diacylglycerol to PG. It requires a divalent metal cation cofactor.

Proteins
Glycerol-3-phosphate dehydrogenase [NAD(+)], cytoplasmic (GPD1, P21695); 1-Acyl-sn-glycerol-3-phosphate acyltransferase epsilon (AGPAT5, Q9NUQ2); Phosphatidate cytidylyltransferase 2 (CDS2, O95674); CDP-diacylglycerol--glycerol-3-phosphate 3-phosphatidyltransferase, mitochondrial (PGS1, Q32NB8); Phosphatidylglycerophosphatase and protein-tyrosine phosphatase 1 (PTPMT1, Q8WUK0); Cardiolipin synthase (CRLS1, Q9UJA2); Glycerol-3-phosphate acyltransferase

Genes in the diagram
GPAM

Metabolites
CDP-DG(i-20:0/i-20:0); Coenzyme A; Cytidine monophosphate; Cytidine triphosphate; Dihydroxyacetone phosphate; Glycerol 3-phosphate; Hydrogen Ion; LysoPA(8:0/0:0); NAD; NADH; Octanoyl-CoA; PA(8:0/18:0); PG(16:0/16:0); Phosphate; Pyrophosphate; Stearoyl-CoA; Water

Reactions among these elements
1. Dihydroxyacetone phosphate + NADH => Glycerol 3-phosphate + NAD; enzyme: Glycerol-3-phosphate dehydrogenase [NAD(+)], cytoplasmic (GPD1)
2. Octanoyl-CoA + Glycerol 3-phosphate => Coenzyme A + LysoPA(8:0/0:0); enzyme: Glycerol-3-phosphate acyltransferase (GPAM)
3. LysoPA(8:0/0:0) + Stearoyl-CoA => Coenzyme A + PA(8:0/18:0); enzyme: 1-Acyl-sn-glycerol-3-phosphate acyltransferase epsilon

References
PMID 16678169, PMID 21173190, PMID 22409430, PMID 18238778